Sterol Biosynthesis in an organism or community that the file does not name
Subsystem of SRR9275274.asm1 (Gibbons-Lab/2021_microbiome_course_data), a genome-scale metabolic model of an organism or community that the file does not name. It holds 4 reactions and 1 gene.
The model file names no subsystems; reactions are grouped by the subsystem or pathway that their identifiers have in BiGG, VMH, KEGG or MetaCyc, so a group may be only a fragment of its pathway.

- CoA + R Mevalonate + 2 NADP+ ⇌ 2 H+ + Hydroxymethylglutaryl CoA + 2 NADPH in the cytosol. Hydroxymethylglutaryl CoA reductase (EC 1.1.1.34), no gene assigned.
- ATP + R Mevalonate → R 5 Phosphomevalonate + ADP + H+ in the cytosol. Mevalonate kinase  atp (EC 2.7.1.36), encoded by k141_89_18.
- R 5 Phosphomevalonate + ATP → R 5 Diphosphomevalonate + ADP in the cytosol. Phosphomevalonate kinase (EC 2.7.4.2), no gene assigned.
- R 5 Diphosphomevalonate + ATP → ADP + CO2 + Isopentenyl diphosphate + Phosphate in the cytosol. Diphosphomevalonate decarboxylase (EC 4.1.1.33), no gene assigned.